Path2Models BMID000000141210: Purine metabolism
Organism: Fibrobacter succinogenes (strain ATCC 19169 / S85)
66 reactions and 50 genes.
The model assigns no subsystems; reactions are grouped by the KEGG pathway of their KEGG reaction, so a group may be only a fragment of its pathway. Arrows are two-way because the pipeline did not curate directions.

- H(+) + AMP + 5-phosphoribosyl diphosphate <=> ATP + D-ribose 5-phosphate in the intracellular. ATP:D-ribose-5-phosphate diphosphotransferase (EC 2.7.6.1), encoded by Fisuc_1260.
- hypoxanthine + D-ribose 5-phosphate <=> IMP(2-) + H2O in the intracellular. 5'-Inosinate phosphoribohydrolase (EC 3.2.2.12), encoded by Fisuc_0732.
- H(+) + IMP(2-) + L-aspartate(1-) + GTP <=> 2 H(+) + GDP(2-) + N(6)-(1,2-dicarboxylatoethyl)-AMP(4-) + phosphate in the intracellular. IMP:L-aspartate ligase (GDP-forming) (EC 6.3.4.4), encoded by Fisuc_1627.
- AMP + fumarate(2-) <=> N(6)-(1,2-dicarboxylatoethyl)-AMP(4-) in the intracellular. N6-(1,2-dicarboxyethyl)AMP AMP-lyase (fumarate-forming) (EC 4.3.2.2), encoded by Fisuc_2854.
- H(+) + GMP(3-) + ATP <=> GDP(2-) + ADP in the intracellular. ATP:GMP phosphotransferase (EC 2.7.4.8), encoded by Fisuc_0403.
- A 3'-phosphopolynucleotide + phosphate <=> GDP(2-) + A 3'-phosphopolynucleotide in the intracellular. polyribonucleotide:phosphate guanylyltransferase (EC 2.7.7.8), encoded by Fisuc_2388.
- A 3'-phosphopolynucleotide + phosphate <=> A 3'-phosphopolynucleotide + ADP in the intracellular. polyribonucleotide:phosphate adenylyltransferase (EC 2.7.7.8), encoded by Fisuc_2388.
- ATP + A 3'-phosphopolynucleotide <=> diphosphate(3-) + A 3'-phosphopolynucleotide in the intracellular. ATP:polynucleotide adenylyltransferase (EC 2.7.7.19, 2.7.7.48, 2.7.7.6), encoded by Fisuc_1270 or Fisuc_1271 or Fisuc_1397.
- A 3'-phosphopolynucleotide + GTP <=> diphosphate(3-) + A 3'-phosphopolynucleotide in the intracellular. GTP:RNA guanylyltransferase (DNA-directed) (EC 2.7.7.48, 2.7.7.6), encoded by Fisuc_1270 or Fisuc_1271 or Fisuc_1397.
- H2O + L-glutamine zwitterion + 5-phosphoribosyl diphosphate <=> diphosphate(3-) + 5-phosphonato-D-ribosylaminium(1-) + L-glutamate in the intracellular. 5-phosphoribosylamine:diphosphate phospho-alpha-D-ribosyltransferase (glutamate-amidating) (EC 2.4.2.14), encoded by Fisuc_0051 or Fisuc_0707.
- H2O + 5'-xanthylate(2-) + ATP + L-glutamine zwitterion <=> 2 H(+) + diphosphate(3-) + GMP(3-) + AMP + L-glutamate in the intracellular. Xanthosine-5'-phosphate:L-glutamine amido-ligase (AMP-forming) (EC 6.3.4.1, 6.3.5.2), encoded by Fisuc_2984.
- H2O + ATP + L-glutamine zwitterion + N(2)-formyl-N(1)-(5-phospho-D-ribosyl)glycinamide(2-) <=> H(+) + 2-(Formamido)-N1-(5-prime-phosphoribosyl)acetamidine + ADP + L-glutamate + phosphate in the intracellular. 5'-Phosphoribosylformylglycinamide:L-glutamine amido-ligase (ADP-forming) (EC 6.3.5.3), encoded by Fisuc_3090.
- H(+) + ATP + 2-(Formamido)-N1-(5-prime-phosphoribosyl)acetamidine <=> H(+) + 5-amino-1-(5-phosphonato-D-ribosyl)imidazol-3-ium + ADP + phosphate in the intracellular. 2-(Formamido)-N1-(5-phosphoribosyl)acetamidine cyclo-ligase (ADP-forming) (EC 6.3.3.1), encoded by Fisuc_1472.
- 2 H(+) + diphosphate(3-) + GMP(3-) + AMP <=> NH4(+) + 5'-xanthylate(2-) + ATP in the intracellular. Xanthosine-5'-phosphate:ammonia ligase (AMP-forming) (EC 6.3.4.1, 6.3.5.2), encoded by Fisuc_2984.
- H(+) + NADH(2-) + 5'-xanthylate(2-) <=> IMP(2-) + H2O + NAD(+) in the intracellular. IMP:NAD+ oxidoreductase (EC 1.1.1.205), encoded by Fisuc_2452.
- inosine + phosphate <=> IMP(2-) + H2O in the intracellular. Inosine 5'-monophosphate phosphohydrolase (EC 3.1.3.1, 3.1.3.31, 3.1.3.5), encoded by Fisuc_0364.
- hypoxanthine + 5-phosphoribosyl diphosphate <=> diphosphate(3-) + IMP(2-) in the intracellular. IMP:diphosphate phospho-D-ribosyltransferase (EC 2.4.2.8), encoded by Fisuc_0732.
- H2O + ITP(3-) <=> H(+) + diphosphate(3-) + IMP(2-) in the intracellular. Inosine 5'-triphosphate pyrophosphohydrolase (EC 3.6.1.-, 3.6.1.19, 3.6.1.8), encoded by Fisuc_2570.
- IMP(2-) + H2O <=> 5-formamido-1-(5-phospho-D-ribosyl)imidazole-4-carboxamide(2-) in the intracellular. IMP 1,2-hydrolase (decyclizing) (EC 2.1.2.3, 3.5.4.10), encoded by Fisuc_2872.
- 10-formyltetrahydrofolate(2-) + 5-amino-1-(5-phospho-D-ribosyl)imidazole-4-carboxamide(2-) <=> 5-formamido-1-(5-phospho-D-ribosyl)imidazole-4-carboxamide(2-) + (6S)-5,6,7,8-tetrahydrofolate in the intracellular. 10-Formyltetrahydrofolate:5'-phosphoribosyl-5-amino-4-imidazolecarboxamide formyltransferase (EC 2.1.2.3), encoded by Fisuc_2872 or Fisuc_0556 or Fisuc_2706.
- ATP + 5-amino-1-(5-phospho-D-ribosyl)imidazole-4-carboxamide(2-) + formate <=> 5-formamido-1-(5-phospho-D-ribosyl)imidazole-4-carboxamide(2-) + ADP + phosphate in the intracellular. 5-formaminoimidazole-4-carboxamide-1-beta-D-ribofuranosyl 5'-monophosphate synthetase (EC 6.3.4.-), encoded by Fisuc_2872.
- H(+) + N(2)-formyl-N(1)-(5-phospho-D-ribosyl)glycinamide(2-) + (6S)-5,6,7,8-tetrahydrofolate <=> 10-formyltetrahydrofolate(2-) + N(1)-(5-phospho-D-ribosyl)glycinamide(1-) in the intracellular. 10-Formyltetrahydrofolate:5'-phosphoribosylglycinamide formyltransferase (EC 2.1.2.2), encoded by Fisuc_0556 or Fisuc_2706 or Fisuc_2872.
- H(+) + N(1)-(5-phospho-D-ribosyl)glycinamide(1-) + ADP + phosphate <=> glycine + ATP + 5-phosphonato-D-ribosylaminium(1-) in the intracellular. 5-Phospho-D-ribosylamine:glycine ligase (ADP-forming) (EC 6.3.4.13), encoded by Fisuc_1872.
- ATP <=> diphosphate(3-) + 3',5'-cyclic AMP(1-) in the intracellular. ATP diphosphate-lyase (cyclizing; 3',5'-cyclic-AMP-forming) (EC 4.6.1.1), encoded by Fisuc_2432.
- diphosphate(3-) + DNA <=> dATP + DNA in the intracellular. Deoxyadenosine 5'-triphosphate:DNA deoxynucleotidyltransferase (DNA-directed) (EC 2.7.7.7), encoded by Fisuc_0247 or Fisuc_0286 or Fisuc_0686 or Fisuc_0785 or Fisuc_1334 or Fisuc_1919 or Fisuc_1942 or Fisuc_1984.
- thioredoxin + ATP <=> thioredoxin disulfide + H2O + dATP in the intracellular. 2'-Deoxyadenosine 5'-triphosphate:oxydized-thioredoxin 2'-oxidoreductase (EC 1.17.4.2), encoded by Fisuc_2160.
- ATP + dADP <=> dATP + ADP in the intracellular. ATP:dADP phosphotransferase (EC 2.7.4.6), encoded by Fisuc_2491.
- pyruvate + dATP <=> H(+) + dADP + phosphoenolpyruvate in the intracellular. dATP:pyruvate 2-O-phosphotransferase (EC 2.7.1.40), encoded by Fisuc_2491.
- dADP + ADP <=> ATP + dAMP in the intracellular. ATP:dAMP phosphotransferase (EC 2.7.4.11, 2.7.4.3), encoded by Fisuc_2640.
- H2O + dAMP <=> 2'-deoxyadenosine + phosphate in the intracellular. 2'-Deoxyadenosine 5'-monophosphate phosphohydrolase (EC 3.1.3.5), encoded by Fisuc_0364.
- H(+) + dAMP + ADP <=> ATP + 2'-deoxyadenosine in the intracellular. ATP:deoxyadenosine 5'-phosphotransferase (EC 2.7.1.74, 2.7.1.76), encoded by Fisuc_0364.
- pyruvate + ATP <=> H(+) + ADP + phosphoenolpyruvate in the intracellular. ATP:pyruvate 2-O-phosphotransferase (EC 2.7.1.40), encoded by Fisuc_2491.
- H(+) + pyruvate + GTP <=> H(+) + GDP(2-) + phosphoenolpyruvate in the intracellular. GTP:pyruvate 2-O-phosphotransferase (EC 2.7.1.40), encoded by Fisuc_2491.
- H(+) + GTP + ADP <=> ATP + GDP(2-) in the intracellular. ATP:GDP phosphotransferase (EC 2.7.4.6, 2.7.4.8), encoded by Fisuc_2491.
- pyruvate + dGTP(3-) <=> H(+) + dGDP + phosphoenolpyruvate in the intracellular. dGTP:pyruvate 2-O-phosphotransferase (EC 2.7.1.40), encoded by Fisuc_2491.
- dGDP + ADP <=> ATP + dGMP(2-) in the intracellular. ATP:dGMP phosphotransferase (EC 2.7.4.12, 2.7.4.8), encoded by Fisuc_0403.
- H2O + dGMP(2-) <=> 2'-deoxyguanosine + phosphate in the intracellular. 2'-Deoxyguanosine 5'-monophosphate phosphohydrolase (EC 3.1.3.2, 3.1.3.31, 3.1.3.5, 3.1.3.6, 3.6.1.11), encoded by Fisuc_0364.
- H2O + dGTP(3-) <=> H(+) + triphosphate(4-) + 2'-deoxyguanosine in the intracellular. dGTP triphosphohydrolase (EC 3.1.5.1), encoded by Fisuc_1158 or Fisuc_2513.
- H(+) + dGMP(2-) + ADP <=> ATP + 2'-deoxyguanosine in the intracellular. ATP:deoxyguanosine 5'-phosphotransferase (EC 2.7.1.113, 2.7.1.74), encoded by Fisuc_0364.
- H2O + dGTP(3-) <=> H(+) + diphosphate(3-) + dGMP(2-) in the intracellular. 2'-Deoxyguanosine 5'-triphosphate diphosphohydrolase (EC 3.5.4.25, 3.6.1.-, 3.6.1.19, 3.6.1.23, 3.6.1.55, 3.6.1.56), encoded by Fisuc_2570.
- adenine + 5-phosphoribosyl diphosphate <=> diphosphate(3-) + AMP in the intracellular. AMP:diphosphate phospho-D-ribosyltransferase (EC 2.4.2.7, 2.4.2.8), encoded by Fisuc_2998.
- 9H-xanthine + 5-phosphoribosyl diphosphate <=> diphosphate(3-) + 5'-xanthylate(2-) in the intracellular. XMP:pyrophosphate phosphoribosyltransferase (EC 2.4.2.22, 2.4.2.8), encoded by Fisuc_0732 or Fisuc_1663.
- guanine + 5-phosphoribosyl diphosphate <=> diphosphate(3-) + GMP(3-) in the intracellular. GMP:diphosphate 5-phospho-alpha-D-ribosyltransferase (EC 2.4.2.22, 2.4.2.7, 2.4.2.8), encoded by Fisuc_0732 or Fisuc_1663 or Fisuc_2998.
- guanosine + phosphate <=> GMP(3-) + H2O in the intracellular. Guanosine 5'-monophosphate phosphohydrolase (EC 3.1.3.1, 3.1.3.2, 3.1.3.25, 3.1.3.31, 3.1.3.5, 3.1.3.6, 3.6.1.11), encoded by Fisuc_0364.
- H2O + GTP <=> H(+) + diphosphate(3-) + GMP(3-) in the intracellular. GTP diphosphohydrolase (diphosphate-forming) (EC 3.5.4.25, 3.6.1.19, 3.6.1.55, 3.6.1.8, 3.6.1.9), encoded by Fisuc_2570.
- diphosphate(3-) + DNA <=> dGTP(3-) + DNA in the intracellular. Deoxyguanosine 5'-triphosphate:DNA deoxynucleotidyltransferase (DNA-directed) (EC 2.7.7.7), encoded by Fisuc_0247 or Fisuc_0286 or Fisuc_0686 or Fisuc_0785 or Fisuc_1334 or Fisuc_1919 or Fisuc_1942 or Fisuc_1984.
- H(+) + ATP + dGDP <=> dGTP(3-) + ADP in the intracellular. ATP:dGDP phosphotransferase (EC 2.7.4.6), encoded by Fisuc_2491.
- thioredoxin + GTP <=> thioredoxin disulfide + H2O + dGTP(3-) in the intracellular. 2'-Deoxyguanosine 5'-triphosphate:oxydized-thioredoxin 2'-oxidoreductase (EC 1.17.4.2), encoded by Fisuc_2160.
- H(+) + ATP + sulfate <=> diphosphate(3-) + adenosine 5'-phosphosulfate in the intracellular. ATP:sulfate adenylyltransferase (EC 2.7.7.4), encoded by Fisuc_0146 or Fisuc_0147.
- H(+) + diphosphate(3-) + 5'-xanthylate(2-) <=> XTP(3-) + H2O in the intracellular. XTP pyrophosphohydrolase (EC 3.6.1.-, 3.6.1.19), encoded by Fisuc_2570.
- dITP + H2O <=> H(+) + diphosphate(3-) + dIMP in the intracellular. 2'-Deoxyinosine-5'-triphosphate pyrophosphohydrolase (EC 3.6.1.-, 3.6.1.19), encoded by Fisuc_2570.
- diphosphate(3-) + 3',5'-cyclic GMP(1-) <=> GTP in the intracellular. GTP diphosphate-lyase (cyclizing; 3',5'-cyclic-GMP-forming) (EC 4.6.1.1, 4.6.1.2), encoded by Fisuc_2432.
- 5-phosphoribosyl diphosphate + 5-amino-4-imidazolecarboxyamide <=> diphosphate(3-) + 5-amino-1-(5-phospho-D-ribosyl)imidazole-4-carboxamide(2-) in the intracellular. 1-(5'-Phosphoribosyl)-5-amino-4-imidazolecarboxamide:pyrophosphate phosphoribosyltransferase (EC 2.4.2.7), encoded by Fisuc_2998.
- (2S)-2-[5-amino-1-(5-O-phosphonato-beta-D-ribosyl)imidazole-4-carboxamido]succinate <=> 5-amino-1-(5-phospho-D-ribosyl)imidazole-4-carboxamide(2-) + fumarate(2-) in the intracellular. 1-(5'-Phosphoribosyl)-5-amino-4-(N-succinocarboxamide)-imidazole AMP-lyase (EC 4.3.2.2), encoded by Fisuc_2854.
- H2O + 5'-xanthylate(2-) <=> xanthosine + phosphate in the intracellular. Xanthosine 5'-phosphate phosphohydrolase (EC 3.1.3.5), encoded by Fisuc_0364.
- H(+) + (2S)-2-[5-amino-1-(5-O-phosphonato-beta-D-ribosyl)imidazole-4-carboxamido]succinate + ADP + phosphate <=> ATP + L-aspartate(1-) + 5-amino-1-(5-phosphonato-D-ribosyl)imidazole-4-carboxylate in the intracellular. 1-(5-Phosphoribosyl)-5-amino-4-carboxyimidazole:L-aspartate ligase (ADP-forming) (EC 6.3.2.6), encoded by Fisuc_0211.
- 5-amino-1-(5-phosphonato-D-ribosyl)imidazole-4-carboxylate <=> 5-carboxylatoamino-1-(5-O-phosphonato-D-ribosyl)imidazole(3-) in the intracellular. 5-carboxyamino-1-(5-phospho-D-ribosyl)imidazole carboxymutase (EC 5.4.99.18), encoded by Fisuc_1873.
- ATP + ADP <=> ATP + ADP in the intracellular. ATP:ADP phosphatransferase (EC 2.4.2.12, 2.7.4.6, 3.6.4.10), encoded by Fisuc_2491.
- AMP + ATP <=> 2 ADP in the intracellular. ATP:AMP phosphotransferase (EC 2.7.4.3), encoded by Fisuc_2640.
- H(+) + ATP + IDP <=> ITP(3-) + ADP in the intracellular. ATP:IDP phosphotransferase (EC 2.7.4.6), encoded by Fisuc_2491.
- H(+) + AMP + guanosine 3'-diphosphate 5'-triphosphate <=> ATP + GTP in the intracellular. ATP:GTP 3'-diphosphotransferase (EC 2.7.6.5), encoded by Fisuc_2347.
- 2 H(+) + 2 ADP <=> P(1),P(4)-bis(5'-adenosyl) tetraphosphate(4-) + H2O in the intracellular. P1,P4-bis(5'-adenosyl)-tetraphosphate nucleotidebisphosphohydrolase (EC 3.6.1.41), encoded by Fisuc_2174.
- dIDP + ATP <=> dITP + ADP in the intracellular. ATP:dIDP phosphotransferase (EC 2.7.4.6), encoded by Fisuc_2491.
- H2O + ATP <=> H(+) + ADP + phosphate in the intracellular. ATP phosphohydrolase (EC 3.6.3.6), encoded by Fisuc_2835 or Fisuc_2837 or Fisuc_2838 or Fisuc_2839 or Fisuc_2840 or Fisuc_2841 or Fisuc_2842.
- H(+) + AMP + ADP <=> adenosine + ATP in the intracellular. ATP:adenosine 5'-phosphotransferase (EC 2.7.1.20, 2.7.1.74), encoded by Fisuc_0364.
- adenosine + phosphate <=> AMP + H2O in the intracellular. Adenosine 5'-monophosphate phosphohydrolase (EC 3.1.3.1, 3.1.3.2, 3.1.3.31, 3.1.3.5, 3.1.3.6, 3.6.1.11, 3.6.1.5, 3.6.1.9), encoded by Fisuc_0364.